One subsystem of EMBL GEMs Lactobacillus frumenti DSM 13145, a genome-scale metabolic model of Lactobacillus frumenti DSM 13145: 9 reactions and 6 genes.
The model file names no subsystems; reactions are grouped by the subsystem or pathway that their identifiers have in BiGG, VMH, KEGG or MetaCyc, so a group may be only a fragment of its pathway.

- ATP + Deoxycytidine -> ADP + DCMP + H+ in the cytosol. Deoxycytidine kinase (EC 2.7.1.145, 2.7.1.213, 2.7.1.74), encoded by WP_057751927.1.
- GTP + Nicotinamide adenine dinucleotide -> GDP + H+ + Nicotinamide adenine dinucleotide phosphate in the cytosol. NAD kinase  GTP (EC 2.7.1.23), encoded by WP_057752597.1.
- DATP + Nicotinamide adenine dinucleotide -> DADP + H+ + Nicotinamide adenine dinucleotide phosphate in the cytosol. NAD kinase  dATP (EC 2.7.1.23), encoded by WP_057752597.1.
- DGTP + Nicotinamide adenine dinucleotide -> DGDP + H+ + Nicotinamide adenine dinucleotide phosphate in the cytosol. NAD kinase  dGTP (EC 2.7.1.23), encoded by WP_057752597.1.
- DCTP + Nicotinamide adenine dinucleotide -> DCDP + H+ + Nicotinamide adenine dinucleotide phosphate in the cytosol. NAD kinase  dCTP (EC 2.7.1.23), encoded by WP_057752597.1.
- DTTP + Nicotinamide adenine dinucleotide -> DTDP + H+ + Nicotinamide adenine dinucleotide phosphate in the cytosol. NAD kinase  dTTP (EC 2.7.1.23), encoded by WP_057752597.1.
- ATP + N2-Formyl-N1-(5-phospho-D-ribosyl)glycinamide + L-Glutamine + H2O -> ADP + 2-(Formamido)-N1-(5-phospho-D-ribosyl)acetamidine + L-Glutamate + 2 H+ + Phosphate in the cytosol. Phosphoribosylformylglycinamidine synthase (EC 6.3.5.3), encoded by WP_057750154.1 and WP_057750157.1 and WP_057750160.1.
- ATP + 2-(Formamido)-N1-(5-phospho-D-ribosyl)acetamidine -> ADP + 5-amino-1-(5-phospho-D-ribosyl)imidazole + H+ + Phosphate in the cytosol. Phosphoribosylaminoimidazole synthetase (EC 6.3.3.1), encoded by WP_057750166.1.
- 2 H2O + O2 + Urate -> Allantoin + CO2 + Hydrogen peroxide in the cytosol. Uricase (EC 1.7.3.3), no gene assigned.

Genes: WP_057751927.1, WP_057752597.1, WP_057750166.1, WP_057750154.1, WP_057750157.1, WP_057750160.1

Subsystem: Nucleotides and nucleic acids